Purine synthesis in Escherichia coli KTE126
Subsystem of AGORA2 Escherichia coli KTE126, a genome-scale metabolic model of Escherichia coli KTE126, version 2.01. It holds 13 reactions and 14 genes.

reaction | equation | compartment | EC | gene rule | PMID
ADSL1r: adenylsuccinate lyase | N6-(1,2-Dicarboxyethyl)-AMP <=> AMP + Fumarate | cytosol | 4.3.2.2 | (WP_000423737.1 or A1YC_RS11945) or (A1YC_RS11945 or WP_000423737.1) | -
ADSL2r: adenylosuccinate lyase | (S)-2-[5-Amino-1-(5-phospho-D-ribosyl)imidazole-4-carboxamido]succinate <=> 5-Amino-1-(5-Phospho-D-ribosyl)imidazole-4-carboxamide + Fumarate | cytosol | 4.3.2.2 | (A1YC_RS11945 or WP_000423737.1) or (WP_000423737.1 or A1YC_RS11945) | -
AICART: Phosphoribosylaminoimidazolecarboxamide Formyltransferase | 10-Formyltetrahydrofolate + 5-Amino-1-(5-Phospho-D-ribosyl)imidazole-4-carboxamide <=> 5-Formamido-1-(5-phospho-D-ribosyl)imidazole-4-carboxamide + 5,6,7,8-Tetrahydrofolate | cytosol | 2.1.2.3 | 1182713.3.4801_12.peg | -
IMPC: IMP Cyclohydrolase | H2O + IMP <=> 5-Formamido-1-(5-phospho-D-ribosyl)imidazole-4-carboxamide | cytosol | 2.1.2.3, 3.5.4.10 | 1182713.3.4801_12.peg | -
GLUPRT: Glutamine Phosphoribosyldiphosphate Amidotransferase | L-glutamine + H2O + 5-Phospho-alpha-D-ribose 1-diphosphate => L-glutamate + Diphosphate + 5-Phospho-beta-D-ribosylamine | cytosol | 2.4.2.14 | 1182713.3.3631.peg | -
PRAGS: phosphoribosylglycinamide synthetase | ATP + Glycine + 5-Phospho-beta-D-ribosylamine => ADP + N1-(5-Phospho-D-ribosyl)glycinamide + H+ + phosphate | cytosol | 6.3.4.13 | 1182713.3.4800.peg | -
GARFTi: phosphoribosylglycinamide formyltransferase, irreversible | 10-Formyltetrahydrofolate + N1-(5-Phospho-D-ribosyl)glycinamide => N2-Formyl-N1-(5-phospho-D-ribosyl)glycinamide + H+ + 5,6,7,8-Tetrahydrofolate | cytosol | 2.1.2.2 | 1182713.3.3783_3.peg | -
PRFGS: Phosphoribosylformylglycinamidine Synthase | ATP + N2-Formyl-N1-(5-phospho-D-ribosyl)glycinamide + L-glutamine + H2O => ADP + 2-(Formamido)-N1-(5-phospho-D-ribosyl)acetamidine + L-glutamate + H+ + phosphate | cytosol | 6.3.5.3 | 1182713.3.3842_5_6.peg or 1182713.3.3842_5_6.peg | -
PRAIS: phosphoribosylaminoimidazole synthase | ATP + 2-(Formamido)-N1-(5-phospho-D-ribosyl)acetamidine => ADP + 5-amino-1-(5-phospho-D-ribosyl)imidazole + 2 H+ + phosphate | cytosol | 6.3.3.1 | 1182713.3.3782_8.peg | -
AIRC4: Phosphoribosylaminoimidazole carboxylase | 5-amino-1-(5-phospho-D-ribosyl)imidazole + ATP + Bicarbonate => 5-amino-1-(5-phospho-D-ribosyl)imidazole-4-carboxylate + ADP + H+ + phosphate | cytosol | 4.1.1.21 | 1182713.3.1693_9.peg or 1182713.3.1694_22.peg | -
PRASCSi: phosphoribosylaminoimidazolesuccinocarboxamide synthase | 5-amino-1-(5-phospho-D-ribosyl)imidazole-4-carboxylate + L-aspartate + ATP => (S)-2-[5-Amino-1-(5-phospho-D-ribosyl)imidazole-4-carboxamido]succinate + ADP + H+ + phosphate | cytosol | 6.3.2.6 | 1182713.3.3770_10.peg | -
GART: GAR transformylase-T | ATP + Formate + N1-(5-Phospho-D-ribosyl)glycinamide => ADP + N2-Formyl-N1-(5-phospho-D-ribosyl)glycinamide + H+ + phosphate | cytosol | 2.1.2.- | A1YC_RS08910 or WP_000173466.1 | -
INSK: Insosine Kinase | ATP + Inosine => ADP + H+ + IMP | cytosol | 2.7.1.73 | A1YC_RS15265 | -